Pathway: Metabolic pathways - Salmonella enterica subsp. enterica serovar Typhimurium U288 (part 8 of 9)
KEGG pathway setu01100
Organism: Salmonella enterica subsp. enterica serovar Typhimurium U288 (Prokaryotes > Bacteria > Enterobacteria > Salmonella)
Projected from a reference pathway through KEGG orthologs, so not all of it need apply to this organism.
Only part of this genome's gene assignments is listed here.

Further reactions
* L-Arabinose <=> L-Ribulose (R01761, EC 5.3.1.4). Catalysed by L-arabinose isomerase: STU288_00505.
* O-Succinyl-L-homoserine <=> 2-Oxobutanoate. O-Succinyl-L-homoserine + H2O <=> 2-Oxobutanoate + Succinate + Ammonia (R00999, EC 2.5.1.48). Catalysed by cystathionine gamma-synthase: STU288_20655.
* O-Succinyl-L-homoserine <=> L-Homocysteine. O-Succinyl-L-homoserine + Hydrogen sulfide <=> L-Homocysteine + Succinate (R01288, EC 2.5.1.48). Catalysed by cystathionine gamma-synthase: STU288_20655.
* Indolepyruvate <=> Indole-3-acetaldehyde. Indolepyruvate <=> Indole-3-acetaldehyde + CO2 (R01974, EC 4.1.1.74). Catalysed by indolepyruvate decarboxylase: STU288_08415.
* 3,4-Dihydroxyphenylacetaldehyde <=> 3,4-Dihydroxyphenylacetate. 3,4-Dihydroxyphenylacetaldehyde + NAD+ + H2O <=> 3,4-Dihydroxyphenylacetate + NADH + H+ (R03300, EC 1.2.1.39). Catalysed by phenylacetaldehyde dehydrogenase: STU288_15840.
* 3-Hydroxyanthranilate <=> Cinnavalininate. 2 3-Hydroxyanthranilate + 4 Oxygen <=> Cinnavalininate + 2 Superoxide + 2 Hydrogen peroxide + 2 H+ (R02670, EC 1.11.1.21, 1.11.1.6). Catalysed by catalase: katE (STU288_02915); catalase-peroxidase: STU288_20690.
* Nicotinate D-ribonucleotide <=> Nicotinate. Nicotinate D-ribonucleotide + Diphosphate + ADP + Orthophosphate <=> Nicotinate + 5-Phospho-alpha-D-ribose 1-diphosphate + ATP + H2O + H+ (R01724, EC 6.3.4.21). Catalysed by nicotinate phosphoribosyltransferase: STU288_09580.
* Nicotinate <=> Nicotinamide. Nicotinamide + H2O <=> Nicotinate + Ammonia (R01268, EC 3.5.1.19). Catalysed by nicotinamidase/pyrazinamidase: STU288_02790.
* Nicotinate D-ribonucleotide <=> Deamino-NAD+. Deamino-NAD+ + H2O <=> AMP + Nicotinate D-ribonucleotide (R03004, EC 3.6.1.22, 3.6.1.9). Catalysed by NAD+ diphosphatase: nudC (STU288_20935); nucleoside triphosphate diphosphatase: mazG.
* Nicotinate D-ribonucleotide <=> Nicotinate D-ribonucleoside. Nicotinate D-ribonucleotide + H2O <=> Nicotinate D-ribonucleoside + Orthophosphate (R03346, EC 3.1.3.5). Catalysed by 5'-nucleotidase: STU288_11000; 5'/3'-nucleotidase: surE; 5'-nucleotidase / UDP-sugar diphosphatase: ushA.
* Nicotinate D-ribonucleoside <=> Nicotinate. Nicotinate D-ribonucleoside + Orthophosphate <=> Nicotinate + alpha-D-Ribose 1-phosphate + H+ (R02295, EC 2.4.2.1). Catalysed by purine-nucleoside phosphorylase: STU288_08475; purine-nucleoside phosphorylase: deoD.
* NAD+ <=> NADP+. ATP + NAD+ <=> ADP + NADP+ (R00104, EC 2.7.1.23). Catalysed by NAD+ kinase: ppnK (STU288_13575).
* NAD+ <=> NADP+. NADPH + NAD+ <=> NADP+ + NADH (R00112, EC 1.6.1.1). Catalysed by NAD(P) transhydrogenase: STU288_20780.
* NAD+ <=> Nicotinamide. NAD+ + Histone N6-acetyl-L-lysine + H2O <=> Nicotinamide + Histone-L-lysine + O-Acetyl-ADP-ribose + H+ (R10633, EC 2.3.1.286). Catalysed by NAD-dependent protein deacetylase/lipoamidase: STU288_02440.
* NAD+ <=> Nicotinamide. NAD+ + Protein N6-acetyl-L-lysine + H2O <=> Nicotinamide + Protein lysine + O-Acetyl-ADP-ribose + H+ (R10634, EC 2.3.1.286). Catalysed by NAD-dependent protein deacetylase/lipoamidase: STU288_02440.
* NAD+ <=> NADP+. NADPH + NAD+ + H+ <=> NADP+ + NADH + H+ (R13176, EC 7.1.1.1). Catalysed by proton-translocating NAD(P)+ transhydrogenase subunit alpha: pntA (STU288_03705); proton-translocating NAD(P)+ transhydrogenase subunit beta: pntB (STU288_03710).
* dGDP <=> dGTP. dGTP + Pyruvate <=> dGDP + Phosphoenolpyruvate (R01858, EC 2.7.1.40). Catalysed by pyruvate kinase: STU288_03210, STU288_05840.
* dGDP <=> dGMP. ATP + dGMP <=> ADP + dGDP (R02090, EC 2.7.4.8). Catalysed by guanylate kinase: gmk.
* dCDP <=> dCMP. ATP + dCMP <=> ADP + dCDP (R01665, EC 2.7.4.25). Catalysed by CMP/dCMP kinase: cmk.
* 2-(alpha-D-Mannosyl)-3-phosphoglycerate <=> 2-O-(alpha-D-Mannosyl)-D-glycerate. 2-(alpha-D-Mannosyl)-3-phosphoglycerate + H2O <=> 2-O-(alpha-D-Mannosyl)-D-glycerate + Orthophosphate (R05790, EC 3.1.3.70). Catalysed by mannosyl-3-phosphoglycerate phosphatase: STU288_06315.
* L-Alanine <=> D-Alanine (R00401, EC 5.1.1.1). Catalysed by alanine racemase: dadX (STU288_05375), alr (STU288_21330).
* Formate <=> CO2. Formate + NAD+ <=> H+ + CO2 + NADH (R00519, EC 1.17.1.9). Catalysed by formate dehydrogenase iron-sulfur subunit: STU288_20315; formate dehydrogenase subunit gamma: STU288_20310.
* L-Citrulline <=> L-Arginine. L-Arginine + H2O <=> L-Citrulline + Ammonia (R00552, EC 3.5.3.6). Catalysed by arginine deiminase: STU288_22405.
* L-Arginine <=> D-Arginine (R00567, EC 5.1.1.10). Catalysed by amino-acid racemase: STU288_15240.
* Indole <=> L-Tryptophan. L-Serine + Indole <=> L-Tryptophan + H2O (R00674, EC 4.2.1.20). Catalysed by tryptophan synthase alpha chain: trpA; tryptophan synthase beta chain: STU288_05010.
* 3-Dehydroshikimate <=> Shikimate. Shikimate + NAD+ <=> 3-Dehydroshikimate + NADH + H+ (R06847, EC 1.1.1.282). Catalysed by quinate/shikimate dehydrogenase: STU288_03120.
* Pyridoxal phosphate <=> Pyridoxamine phosphate. Pyridoxamine phosphate + H2O + Oxygen <=> Pyridoxal phosphate + Ammonia + Hydrogen peroxide (R00277, EC 1.4.3.5). Catalysed by pyridoxamine 5'-phosphate oxidase: STU288_03555.
* Pyridoxamine phosphate <=> Pyridoxamine. ATP + Pyridoxamine <=> ADP + Pyridoxamine phosphate (R02493, EC 2.7.1.35). Catalysed by pyridoxine kinase: STU288_03565, pdxK.
* D-Glucono-1,5-lactone <=> D-Glucose. D-Glucose + Ubiquinone <=> D-Glucono-1,5-lactone + Ubiquinol (R06620, EC 1.1.5.2). Catalysed by quinoprotein glucose dehydrogenase: STU288_00855.
* D-Gluconic acid <=> 6-Phospho-D-gluconate. ATP + D-Gluconic acid <=> ADP + 6-Phospho-D-gluconate (R01737, EC 2.7.1.12). Catalysed by gluconokinase: gntK (STU288_17900), idnK (STU288_22495).
* 2-Dehydro-3-deoxy-D-gluconate <=> (4S)-4,6-Dihydroxy-2,5-dioxohexanoate. 2-Dehydro-3-deoxy-D-gluconate + NAD+ <=> (4S)-4,6-Dihydroxy-2,5-dioxohexanoate + NADH + H+ (R01542, EC 1.1.1.127). Catalysed by 2-dehydro-3-deoxy-D-gluconate 5-dehydrogenase: STU288_15250.
* O-Phospho-L-serine <=> L-Cysteine. O-Phospho-L-serine + Hydrogen sulfide <=> L-Cysteine + Orthophosphate (R07274, EC 2.5.1.47). Catalysed by cysteine synthase: STU288_08515, STU288_12090.
* Thiamine <=> Thiamin monophosphate. ATP + Thiamine <=> ADP + Thiamin monophosphate (R02134, EC 2.7.1.89). Catalysed by thiamine kinase: thiK (STU288_02370).
* Thymine <=> Thymidine. Thymidine + Orthophosphate <=> Thymine + 2-Deoxy-D-ribose 1-phosphate (R01570, EC 2.4.2.2, 2.4.2.4). Catalysed by thymidine phosphorylase: deoA (STU288_22900); purine/pyrimidine-nucleoside phosphorylase: STU288_12435.
* Thymidine <=> dTMP. ATP + Thymidine <=> ADP + dTMP (R01567, EC 2.7.1.21). Catalysed by thymidine kinase: STU288_05125.
* dTTP <=> dTMP. dTTP + H2O <=> dTMP + Diphosphate (R11323, EC 3.6.1.9). Catalysed by nucleoside triphosphate diphosphatase: mazG.
* dTMP <=> Thymine. dTMP + H2O <=> Thymine + 2-Deoxy-D-ribose 1-phosphate (R12956, EC 3.2.2.10). Catalysed by pyrimidine/purine-5'-nucleotide nucleosidase: STU288_15020.
* Thymidine <=> dTMP. dTMP + H2O <=> Thymidine + Orthophosphate (R01569, EC 3.1.3.5, 3.1.3.89, 3.1.3.-). Catalysed by 5'-nucleotidase: STU288_11000; 5'/3'-nucleotidase: surE; 5'-deoxynucleotidase: STU288_08040; pyrimidine 5'-nucleotidase: STU288_22855; 5'-nucleotidase / UDP-sugar diphosphatase: ushA.
* 7,8-Diaminononanoate <=> 8-Amino-7-(carboxyamino)nonanoate. 7,8-Diaminononanoate + CO2 <=> 8-Amino-7-(carboxyamino)nonanoate (R12933, EC 6.3.3.3). Catalysed by dethiobiotin synthetase: STU288_03760, bioD.
* 3-Hydroxypimeloyl-CoA <=> 3-Oxopimeloyl-CoA. 3-Hydroxypimeloyl-CoA + NAD+ <=> 3-Oxopimeloyl-CoA + NADH + H+ (R05305, EC 1.1.1.35). Catalysed by 3-hydroxyacyl-CoA dehydrogenase / enoyl-CoA hydratase / 3-hydroxybutyryl-CoA epimerase: fadJ; 3-hydroxyacyl-CoA dehydrogenase / enoyl-CoA hydratase / 3-hydroxybutyryl-CoA epimerase / enoyl-CoA isomerase: fadB.
* 3-Oxopimeloyl-CoA <=> Glutaryl-CoA. 3-Oxopimeloyl-CoA + CoA <=> Glutaryl-CoA + Acetyl-CoA (R05586, EC 2.3.1.16). Catalysed by acetyl-CoA acyltransferase: fadI, fadA.
* Biotin <=> Biotinyl-5'-AMP. ATP + Biotin <=> Diphosphate + Biotinyl-5'-AMP (R01074, EC 6.3.4.15). Catalysed by BirA family transcriptional regulator, biotin operon repressor / biotin---[acetyl-CoA-carboxylase] ligase: STU288_20815.
* Biotinyl-5'-AMP <=> Holo-[carboxylase]. Biotinyl-5'-AMP + Apo-[carboxylase] <=> AMP + Holo-[carboxylase] (R05145, EC 6.3.4.15). Catalysed by BirA family transcriptional regulator, biotin operon repressor / biotin---[acetyl-CoA-carboxylase] ligase: STU288_20815.
* Allantoate <=> (S)-Ureidoglycine. Allantoate + H2O <=> (S)-Ureidoglycine + Ammonia + CO2 (R02423, EC 3.5.3.9). Catalysed by allantoate deiminase: STU288_11735.
* (S)-Ureidoglycine <=> (S)-Ureidoglycolate. (S)-Ureidoglycine + H2O <=> (S)-Ureidoglycolate + Ammonia (R05554, EC 3.5.3.26). Catalysed by (S)-ureidoglycine aminohydrolase: STU288_11740.
* (S)-Ureidoglycolate <=> Urea. (S)-Ureidoglycolate <=> Glyoxylate + Urea (R00776, EC 4.3.2.3). Catalysed by ureidoglycolate lyase: STU288_11790.
* HCO3- <=> CO2. HCO3- + H+ <=> CO2 + H2O (R10092, EC 4.2.1.1). Catalysed by carbonic anhydrase: STU288_00865, STU288_1p00695.
* (S)-Ureidoglycolate <=> Oxalureate. (S)-Ureidoglycolate + NAD+ <=> Oxalureate + NADH + H+ (R02935, EC 1.1.1.350). Catalysed by ureidoglycolate dehydrogenase (NAD+): STU288_11730.
* (S)-Ureidoglycolate <=> Oxalureate. (S)-Ureidoglycolate + NADP+ <=> Oxalureate + NADPH + H+ (R02936, EC 1.1.1.154). Catalysed by ureidoglycolate dehydrogenase (NAD+): STU288_11730.
* Starch <=> Dextrin. Starch <=> Dextrin + Maltose (R02112, EC 3.2.1.1). Catalysed by alpha-amylase: STU288_06205, malS (STU288_18510).
* Maltodextrin <=> Maltose. Maltodextrin + H2O <=> Maltose (R11262, EC 3.2.1.1). Catalysed by alpha-amylase: STU288_06205, malS.
* Maltose <=> D-Glucose. Maltose + H2O <=> 2 D-Glucose (R00028, EC 3.2.1.20). Catalysed by alpha-glucosidase: STU288_12375.
* Maltose <=> D-Glucose. Amylose + n D-Glucose <=> n Maltose (R05196, EC 2.4.1.25). Catalysed by 4-alpha-glucanotransferase: malQ.
* Tetrahydrobiopterin <=> 7,8-Dihydrobiopterin. Tetrahydrobiopterin + NADP+ <=> 7,8-Dihydrobiopterin + NADPH + H+ (R11765, EC 1.5.1.3). Catalysed by dihydrofolate reductase: folA.
* O-Acetyl-L-serine <=> S-Sulfo-L-cysteine. O-Acetyl-L-serine + Thiosulfate <=> S-Sulfo-L-cysteine + Acetate (R03132, EC 2.5.1.144). Catalysed by S-sulfo-L-cysteine synthase (O-acetyl-L-serine-dependent): cysM (STU288_08570).
* Naringenin <=> Naringenin 7-O-beta-D-glucoside. Naringenin 7-O-beta-D-glucoside + H2O <=> Naringenin + beta-D-Glucose (R13081, EC 3.2.1.21). Catalysed by beta-glucosidase: STU288_07215.
* N-Acetylneuraminate <=> N-Acetyl-D-mannosamine. N-Acetylneuraminate <=> N-Acetyl-D-mannosamine + Pyruvate (R01811, EC 4.1.3.3). Catalysed by N-acetylneuraminate lyase: STU288_16905.
* (S)-4-Hydroxymandelonitrile <=> Dhurrin. Dhurrin + H2O <=> (S)-4-Hydroxymandelonitrile + beta-D-Glucose (R10035, EC 3.2.1.21). Catalysed by beta-glucosidase: STU288_07215.
* N-Acylsphingosine <=> Glucosylceramide. Glucosylceramide + H2O <=> D-Glucose + N-Acylsphingosine (R01498, EC 3.2.1.45). Catalysed by glucosylceramidase: STU288_22200.
* Reduced FMN <=> Prenylated FMNH2. Dimethylallyl phosphate + Reduced FMN <=> Prenylated FMNH2 + Orthophosphate (R11225, EC 2.5.1.129). Catalysed by flavin prenyltransferase: STU288_08165, STU288_14760.
* L-Ribulose 5-phosphate <=> L-Ribulose. ATP + L-Ribulose <=> ADP + L-Ribulose 5-phosphate (R02439, EC 2.7.1.16). Catalysed by L-ribulokinase: STU288_00510.
* S-(Hydroxymethyl)glutathione <=> S-Formylglutathione. S-(Hydroxymethyl)glutathione + NAD+ <=> S-Formylglutathione + NADH + H+ (R06983, EC 1.1.1.284). Catalysed by S-(hydroxymethyl)glutathione dehydrogenase / alcohol dehydrogenase: STU288_04480.
* S-Formylglutathione <=> Formate. S-Formylglutathione + H2O <=> Formate + Glutathione (R00527, EC 3.1.2.12). Catalysed by S-formylglutathione hydrolase: STU288_07355.
* Trimethylamine <=> Trimethylamine N-oxide. Trimethylamine + 2 Ferricytochrome c + H2O <=> Trimethylamine N-oxide + 2 Ferrocytochrome c + 2 H+ (R02560, EC 1.7.2.3). Catalysed by trimethylamine-N-oxide reductase (cytochrome c): STU288_19320.
* Molybdoenzyme molybdenum cofactor <=> Guanylyl molybdenum cofactor. Molybdoenzyme molybdenum cofactor + GTP <=> Guanylyl molybdenum cofactor + Diphosphate (R11581, EC 2.7.7.77). Catalysed by molybdenum cofactor guanylyltransferase: mobA (STU288_20110).
* 5-Oxoproline <=> L-Glutamate. ATP + 5-Oxoproline + 2 H2O <=> ADP + Orthophosphate + L-Glutamate (R00251, EC 3.5.2.9). Catalysed by 5-oxoprolinase (ATP-hydrolysing) subunit A: STU288_10830; 5-oxoprolinase (ATP-hydrolysing) subunit B: STU288_10840; 5-oxoprolinase (ATP-hydrolysing) subunit C: STU288_10835.
* Propanoate <=> Propanoyl-CoA. ATP + Propanoate + CoA <=> AMP + Diphosphate + Propanoyl-CoA (R00925, EC 6.2.1.1, 6.2.1.17). Catalysed by acetyl-CoA synthetase: STU288_21465; propionyl-CoA synthetase: prpE (STU288_12535).
* Propanoate <=> Propanoyl phosphate. ATP + Propanoate <=> ADP + Propanoyl phosphate (R01353, EC 2.7.2.1, 2.7.2.15). Catalysed by acetate kinase: STU288_08065; propionate kinase: STU288_16420; propionate kinase: STU288_06675.
* D-Tagatose 6-phosphate <=> D-Tagatose 1,6-bisphosphate. D-Tagatose 6-phosphate + ATP <=> D-Tagatose 1,6-bisphosphate + ADP (R03236, EC 2.7.1.11). Catalysed by 6-phosphofructokinase 1: STU288_20460; 6-phosphofructokinase 2: STU288_02955.
* D-Tagatose 1,6-bisphosphate <=> D-Glyceraldehyde 3-phosphate. D-Tagatose 1,6-bisphosphate <=> Glycerone phosphate + D-Glyceraldehyde 3-phosphate (R01069, EC 4.1.2.40). Catalysed by tagatose 1,6-diphosphate aldolase GatY/KbaY: gatY (STU288_16470).
* D-Tagatose 6-phosphate <=> D-Tagatose 1,6-bisphosphate. CTP + D-Tagatose 6-phosphate <=> CDP + D-Tagatose 1,6-bisphosphate (R03237, EC 2.7.1.11). Catalysed by 6-phosphofructokinase 1: STU288_20460; 6-phosphofructokinase 2: STU288_02955.
* D-Tagatose 6-phosphate <=> D-Tagatose 1,6-bisphosphate. UTP + D-Tagatose 6-phosphate <=> UDP + D-Tagatose 1,6-bisphosphate (R03238, EC 2.7.1.11). Catalysed by 6-phosphofructokinase 1: STU288_20460; 6-phosphofructokinase 2: STU288_02955.
* D-Tagatose 6-phosphate <=> D-Tagatose 1,6-bisphosphate. ITP + D-Tagatose 6-phosphate <=> IDP + D-Tagatose 1,6-bisphosphate (R03239, EC 2.7.1.11). Catalysed by 6-phosphofructokinase 1: STU288_20460; 6-phosphofructokinase 2: STU288_02955.
* myo-Inositol 4-phosphate <=> myo-Inositol. myo-Inositol 4-phosphate + H2O <=> myo-Inositol + Orthophosphate (R01186, EC 3.1.3.25). Catalysed by myo-inositol-1(or 4)-monophosphatase: STU288_09090.
* Glycerone <=> Glycerol. Glycerol + NAD+ <=> Glycerone + NADH + H+ (R01034, EC 1.1.1.6). Catalysed by glycerol dehydrogenase: gldA (STU288_17835), gldA (STU288_20700).
* 4-Aminobutyraldehyde <=> 4-Aminobutanoate. 4-Aminobutyraldehyde + NAD+ + H2O <=> 4-Aminobutanoate + NADH + H+ (R02549, EC 1.2.1.19). Catalysed by aminobutyraldehyde dehydrogenase: STU288_04335.
* Putrescine <=> N-Acetylputrescine. Acetyl-CoA + Putrescine <=> CoA + N-Acetylputrescine (R01154, EC 2.3.1.57). Catalysed by diamine N-acetyltransferase: STU288_03825.
* Putrescine <=> 4-Aminobutyraldehyde. Putrescine + 2-Oxoglutarate <=> 4-Aminobutyraldehyde + L-Glutamate (R01155, EC 2.6.1.82). Catalysed by putrescine aminotransferase: STU288_16300.
* 3,4-Dihydroxymandelaldehyde <=> 3,4-Dihydroxyphenylethyleneglycol. 3,4-Dihydroxyphenylethyleneglycol + NAD+ <=> 3,4-Dihydroxymandelaldehyde + NADH + H+ (R04880, EC 1.1.1.1). Catalysed by alcohol dehydrogenase: STU288_20365; S-(hydroxymethyl)glutathione dehydrogenase / alcohol dehydrogenase: STU288_04480; acetaldehyde dehydrogenase / alcohol dehydrogenase: STU288_05120; alcohol dehydrogenase, propanol-preferring: STU288_04180.
* Creatinine <=> N-Methylhydantoin. Creatinine + H2O <=> N-Methylhydantoin + Ammonia (R02922, EC 3.5.4.21). Catalysed by cytosine/creatinine deaminase: STU288_16880.
* L-Glutamate 5-semialdehyde <=> L-Glutamate. L-Glutamate 5-semialdehyde + NAD+ + H2O <=> L-Glutamate + NADH + H+ (R00245, EC 1.2.1.88). Catalysed by RHH-type transcriptional regulator, proline utilization regulon repressor / proline dehydrogenase / delta 1-pyrroline-5-carboxylate dehydrogenase: putA.
* 3'-Phosphoadenylyl sulfate <=> Adenylyl sulfate. 3'-Phosphoadenylyl sulfate + H2O <=> Adenylyl sulfate + Orthophosphate (R00508, EC 3.1.3.7). Catalysed by 3'(2'), 5'-bisphosphate nucleotidase: STU288_22095.
* D-Tagatose <=> D-Tagatose 6-phosphate. ATP + D-Tagatose <=> ADP + D-Tagatose 6-phosphate (R02927, EC 2.7.1.101). Catalysed by tagatose kinase: STU288_16460.
* Galactitol <=> Galactitol 1-phosphate. Galactitol + Protein N(pi)-phospho-L-histidine <=> Galactitol 1-phosphate + Protein histidine (R05570, EC 2.7.1.200). Catalysed by galactitol PTS system EIIA component: STU288_04425, STU288_16495, STU288_19120; galactitol PTS system EIIB component: STU288_04410, STU288_16500, STU288_19115.
* Galactitol 1-phosphate <=> D-Tagatose 6-phosphate. Galactitol 1-phosphate + NAD+ <=> D-Tagatose 6-phosphate + NADH + H+ (R05571, EC 1.1.1.251). Catalysed by galactitol-1-phosphate 5-dehydrogenase: STU288_16510.
* D-Galactose <=> D-Tagatose (R13545, EC 5.3.1.4). Catalysed by L-arabinose isomerase: STU288_00505.
* UDP-L-arabinose <=> UDP-L-arabinofuranose (R09009, EC 5.4.99.9). Catalysed by UDP-galactopyranose mutase: STU288_10805.
* Raffinose <=> Sucrose. Raffinose + H2O <=> D-Galactose + Sucrose (R01103, EC 3.2.1.22). Catalysed by alpha-galactosidase: STU288_21585.
* Melibiose <=> D-Glucose. Melibiose + H2O <=> D-Galactose + D-Glucose (R01101, EC 3.2.1.22). Catalysed by alpha-galactosidase: STU288_21585.
* D-Gal alpha 1->6D-Gal alpha 1->6D-Glucose <=> D-Galactose. D-Gal alpha 1->6D-Gal alpha 1->6D-Glucose + H2O <=> D-Galactose + Melibiose (R05549, EC 3.2.1.22). Catalysed by alpha-galactosidase: STU288_21585.
* Raffinose <=> Stachyose. Stachyose + H2O <=> Raffinose + D-Galactose (R03634, EC 3.2.1.22). Catalysed by alpha-galactosidase: STU288_21585.
* sn-Glycerol 3-phosphate <=> Glycerone phosphate. sn-Glycerol 3-phosphate + NAD+ <=> Glycerone phosphate + NADH + H+ (R00842, EC 1.1.1.94). Catalysed by glycerol-3-phosphate dehydrogenase (NAD(P)+): gpsA (STU288_18695).
* sn-Glycerol 3-phosphate <=> Glycerone phosphate. sn-Glycerol 3-phosphate + NADP+ <=> Glycerone phosphate + NADPH + H+ (R00844, EC 1.1.1.94). Catalysed by glycerol-3-phosphate dehydrogenase (NAD(P)+): gpsA.
* sn-Glycerol 3-phosphate <=> Glycerol. ATP + Glycerol <=> ADP + sn-Glycerol 3-phosphate (R00847, EC 2.7.1.30). Catalysed by glycerol kinase: glpK (STU288_20580).
* sn-Glycerol 3-phosphate <=> Glycerone phosphate. sn-Glycerol 3-phosphate + FAD <=> Glycerone phosphate + FADH2 (R00848, EC 1.1.5.3). Catalysed by glycerol-3-phosphate dehydrogenase: glpA (STU288_07795), glpD (STU288_17820); glycerol-3-phosphate dehydrogenase subunit B: STU288_07800; glycerol-3-phosphate dehydrogenase subunit C: glpC (STU288_07805).
* sn-Glycerol 3-phosphate <=> 1-Acyl-sn-glycerol 3-phosphate. Acyl phosphate + sn-Glycerol 3-phosphate <=> 1-Acyl-sn-glycerol 3-phosphate + Orthophosphate (R12241, EC 2.3.1.275). Catalysed by acyl phosphate:glycerol-3-phosphate acyltransferase: STU288_16250.
* 1-Organyl-2-lyso-sn-glycero-3-phosphocholine <=> 1-Radyl-2-acyl-sn-glycero-3-phosphocholine. 1-Radyl-2-acyl-sn-glycero-3-phosphocholine + H2O <=> 1-Organyl-2-lyso-sn-glycero-3-phosphocholine + Carboxylate (R07387, EC 3.1.1.4). Catalysed by phospholipase A1/A2: STU288_19945.
* 1,2-Diacyl-sn-glycerol <=> Phosphatidate. ATP + 1,2-Diacyl-sn-glycerol <=> ADP + Phosphatidate (R02240, EC 2.7.1.107). Catalysed by diacylglycerol kinase (ATP): STU288_21275.
* N-Acetyl-D-glucosamine 6-phosphate <=> D-Glucosamine 6-phosphate. N-Acetyl-D-glucosamine 6-phosphate + H2O <=> D-Glucosamine 6-phosphate + Acetate (R02059, EC 3.5.1.25). Catalysed by N-acetylglucosamine-6-phosphate deacetylase: nagA (STU288_10990).
* N-Acetyl-D-glucosamine 6-phosphate <=> N-Acetyl-D-mannosamine 6-phosphate (R02087, EC 5.1.3.9). Catalysed by N-acylglucosamine-6-phosphate 2-epimerase: STU288_01975, STU288_16895.
* N-Acetyl-D-glucosamine 6-phosphate <=> N-Acetylmuramic acid 6-phosphate. (R)-Lactate + N-Acetyl-D-glucosamine 6-phosphate <=> N-Acetylmuramic acid 6-phosphate + H2O (R08555, EC 4.2.1.126). Catalysed by N-acetylmuramic acid 6-phosphate etherase: murQ (STU288_09210).
* Ethylene glycol <=> Glycolaldehyde. Ethylene glycol + NAD+ <=> Glycolaldehyde + NADH + H+ (R01781, EC 1.1.1.77). Catalysed by lactaldehyde reductase: STU288_15040.
* Lactosylceramide <=> Globotriaosylceramide. H2O + Globotriaosylceramide <=> D-Galactose + Lactosylceramide (R05961, EC 3.2.1.22). Catalysed by alpha-galactosidase: STU288_21585.
* 5-Dehydro-4-deoxy-D-glucuronate <=> (4S)-4,6-Dihydroxy-2,5-dioxohexanoate (R04383, EC 5.3.1.17). Catalysed by 4-deoxy-L-threo-5-hexosulose-uronate ketol-isomerase: STU288_15255.
* Ethanolamine <=> Acetaldehyde. Ethanolamine <=> Acetaldehyde + Ammonia (R00749, EC 4.3.1.7). Catalysed by ethanolamine ammonia-lyase large subunit: STU288_08660; ethanolamine ammonia-lyase small subunit: STU288_08655; ethanolamine utilization protein EutA: eutA (STU288_08665).
* CDP-diacylglycerol <=> Phosphatidylglycerophosphate. CDP-diacylglycerol + sn-Glycerol 3-phosphate <=> CMP + Phosphatidylglycerophosphate (R01801, EC 2.7.8.5). Catalysed by CDP-diacylglycerol---glycerol-3-phosphate 3-phosphatidyltransferase: STU288_06115.
* Phosphatidylglycerophosphate <=> Phosphatidylglycerol. Phosphatidylglycerophosphate + H2O <=> Phosphatidylglycerol + Orthophosphate (R02029, EC 3.1.3.27). Catalysed by phosphatidylglycerophosphatase A: STU288_12280; phosphatidylglycerophosphatase B: STU288_04925.
* D-Glucose 6-phosphate <=> D-Glucose. ATP + D-Glucose <=> ADP + D-Glucose 6-phosphate (R00299, EC 2.7.1.2). Catalysed by glucokinase: glk.
* D-Glucose 6-phosphate <=> D-Fructose 6-phosphate (R00771, EC 5.3.1.9). Catalysed by glucose-6-phosphate isomerase: pgi; glucose-6-phosphate isomerase, archaeal: STU288_13950.
* D-Ornithine <=> Putrescine. D-Ornithine <=> Putrescine + CO2 (R12304, EC 4.1.1.116). Catalysed by D-ornithine/D-lysine decarboxylase: STU288_08185.
* Glutathione <=> Cys-Gly. Glutathione + H2O <=> Cys-Gly + L-Glutamate (R00494, EC 3.4.19.13). Catalysed by gamma-glutamyltranspeptidase / glutathione hydrolase: ggt (STU288_17945).
* Cys-Gly <=> Glycine + L-Cysteine. Cys-Gly + H2O <=> L-Cysteine + Glycine (R00899, EC 3.4.11.1, 3.4.11.2, 3.4.11.23). Catalysed by leucyl aminopeptidase: STU288_22455; aminopeptidase N: pepN (STU288_01630); PepB aminopeptidase: STU288_09040.
* Glutathione <=> (5-L-Glutamyl)-L-amino acid. Glutathione + L-Amino acid <=> Cys-Gly + (5-L-Glutamyl)-L-amino acid (R01262, EC 2.3.2.2). Catalysed by gamma-glutamyltranspeptidase / glutathione hydrolase: ggt.
* Glutathione <=> R-S-Glutathione. RX + Glutathione <=> Halide + R-S-Glutathione (R03522, EC 2.5.1.18). Catalysed by glutathione S-transferase: STU288_03570, STU288_08125, STU288_10090, STU288_21420.
* R-S-Glutathione <=> R-S-Cysteinylglycine. R-S-Glutathione + H2O <=> R-S-Cysteinylglycine + L-Glutamate (R03916, EC 2.3.2.2). Catalysed by gamma-glutamyltranspeptidase / glutathione hydrolase: ggt.
* R-S-Cysteinylglycine <=> S-Substituted L-cysteine. R-S-Cysteinylglycine + H2O <=> S-Substituted L-cysteine + Glycine (R04951, EC 3.4.11.1, 3.4.11.2, 3.4.11.23). Catalysed by leucyl aminopeptidase: STU288_22455; aminopeptidase N: pepN; PepB aminopeptidase: STU288_09040.
* Glutathione disulfide <=> Glutathione. 2 Glutathione + NADP+ <=> Glutathione disulfide + NADPH + H+ (R00115, EC 1.8.1.7). Catalysed by glutathione reductase (NADPH): STU288_18170.
* Glutathione disulfide <=> Glutathione. Hydrogen peroxide + 2 Glutathione <=> Glutathione disulfide + 2 H2O (R00274, EC 1.11.1.9). Catalysed by glutathione peroxidase: btuE (STU288_03025).
* L-Fucose <=> L-Fuculose (R03163, EC 5.3.1.25, 5.3.1.3). Catalysed by L-fucose/D-arabinose isomerase: fucI (STU288_15055).
* L-Fuculose <=> L-Fuculose 1-phosphate. ATP + L-Fuculose <=> ADP + L-Fuculose 1-phosphate (R03241, EC 2.7.1.51). Catalysed by L-fuculokinase: STU288_15060.
* L-Fuculose 1-phosphate <=> Glycerone phosphate. L-Fuculose 1-phosphate <=> Glycerone phosphate + (S)-Lactaldehyde (R02262, EC 4.1.2.17). Catalysed by L-fuculose-phosphate aldolase: STU288_15045.
* Peptide <=> L-Proline. Peptide + H2O <=> L-Proline + Peptide (R00135, EC 3.4.11.5). Catalysed by proline iminopeptidase: STU288_03220.
* (R,R)-Tartaric acid <=> Oxaloacetate. (R,R)-Tartaric acid <=> Oxaloacetate + H2O (R00339, EC 4.2.1.32). Catalysed by L(+)-tartrate dehydratase alpha subunit: STU288_16995; L(+)-tartrate dehydratase beta subunit: STU288_16990.
* 4-Hydroxy-2-oxoglutarate <=> Glyoxylate. 4-Hydroxy-2-oxoglutarate <=> Pyruvate + Glyoxylate (R00470, EC 4.1.3.42). Catalysed by 2-dehydro-3-deoxyphosphogluconate aldolase / (4S)-4-hydroxy-2-oxoglutarate aldolase: STU288_05820.
* L-Asparagine <=> L-Aspartate. ATP + L-Aspartate + Ammonia <=> AMP + Diphosphate + L-Asparagine (R00483, EC 6.3.1.1). Catalysed by aspartate--ammonia ligase: STU288_19615.
* L-Asparagine <=> L-Aspartate. L-Asparagine + H2O <=> L-Aspartate + Ammonia (R00485, EC 3.5.1.1). Catalysed by L-asparaginase: ansA (STU288_02795), ansB (STU288_15720), STU288_18175; L-asparaginase / beta-aspartyl-peptidase: STU288_10170.
* L-Asparagine <=> L-Aspartate. ATP + L-Aspartate + L-Glutamine + H2O <=> AMP + Diphosphate + L-Asparagine + L-Glutamate (R00578, EC 6.3.5.4). Catalysed by asparagine synthase (glutamine-hydrolysing): asnB (STU288_11005).
* ITP <=> IDP. ITP + H2O <=> IDP + Orthophosphate (R00719, EC 3.6.1.73). Catalysed by inosine/xanthosine triphosphatase: STU288_22980.
* ITP <=> IMP. ITP + H2O <=> IMP + Diphosphate (R00720, EC 3.6.1.66). Catalysed by XTP/dITP diphosphohydrolase: STU288_15705; nucleoside triphosphate diphosphatase: mazG.
* ITP <=> IDP. ATP + IDP <=> ADP + ITP (R00722, EC 2.7.4.6). Catalysed by nucleoside-diphosphate kinase: ndk.
* Ethanol <=> Acetaldehyde. Ethanol + NADP+ <=> Acetaldehyde + NADPH + H+ (R00746, EC 1.1.1.2). Catalysed by alcohol/geraniol dehydrogenase (NADP+): STU288_22500.
* Ethanol <=> Acetaldehyde. Ethanol + NAD+ <=> Acetaldehyde + NADH + H+ (R00754, EC 1.1.1.1). Catalysed by alcohol dehydrogenase: STU288_20365; S-(hydroxymethyl)glutathione dehydrogenase / alcohol dehydrogenase: STU288_04480; alcohol dehydrogenase: STU288_08675; acetaldehyde dehydrogenase / alcohol dehydrogenase: STU288_05120; alcohol dehydrogenase, propanol-preferring: STU288_04180.
* D-Ribose <=> D-Ribose 5-phosphate. ATP + D-Ribose <=> ADP + D-Ribose 5-phosphate (R01051, EC 2.7.1.15). Catalysed by ribokinase: STU288_19165, STU288_19655.
* ADP-ribose <=> D-Ribose 5-phosphate. ADP-ribose + H2O <=> AMP + D-Ribose 5-phosphate (R01054, EC 3.6.1.13, 3.6.1.-). Catalysed by ADP-ribose diphosphatase: nudF (STU288_16130); ADP compounds hydrolase: nudE (STU288_17670).
* Butanal <=> Butanoyl-CoA. Butanal + CoA + NAD+ <=> Butanoyl-CoA + NADH + H+ (R01172, EC 1.2.1.10). Catalysed by acetaldehyde dehydrogenase / alcohol dehydrogenase: STU288_05120.
* 2-Oxosuccinamate <=> Oxaloacetate. 2-Oxosuccinamate + H2O <=> Oxaloacetate + Ammonia (R00348, EC 3.5.1.3). Catalysed by omega-amidase: STU288_13180.
* Acyl-[acyl-carrier protein] <=> trans-2,3-Dehydroacyl-[acyl-carrier protein]. Acyl-[acyl-carrier protein] + NADP+ <=> trans-2,3-Dehydroacyl-[acyl-carrier protein] + NADPH + H+ (R01404, EC 1.3.1.10). Catalysed by enoyl-[acyl-carrier protein] reductase I: STU288_04870.
* 5-Methylcytosine <=> Thymine. 5-Methylcytosine + H2O <=> Thymine + Ammonia (R01411, EC 3.5.4.1). Catalysed by cytosine/creatinine deaminase: STU288_16880.
* 2-Dehydro-3-deoxy-D-xylonate <=> Pyruvate. 2-Dehydro-3-deoxy-D-xylonate <=> Pyruvate + Glycolaldehyde (R01782, EC 4.1.2.28). Catalysed by 2-dehydro-3-deoxy-D-pentonate aldolase: STU288_17850.
* D-Xylose <=> D-Xylulose (R01432, EC 5.3.1.5). Catalysed by xylose isomerase: STU288_18495.
* Cob(I)alamin <=> Cobamide coenzyme. ATP + Cob(I)alamin <=> Triphosphate + Cobamide coenzyme (R01492, EC 2.5.1.154, 2.5.1.17). Catalysed by ethanolamine utilization cobalamin adenosyltransferase: STU288_08705; cob(I)alamin adenosyltransferase: STU288_04975.
* Deoxycytidine <=> dCMP. dCMP + H2O <=> Deoxycytidine + Orthophosphate (R01664, EC 3.1.3.5, 3.1.3.89, 3.1.3.-). Catalysed by 5'-nucleotidase: STU288_11000; 5'/3'-nucleotidase: surE; 5'-deoxynucleotidase: STU288_08040; pyrimidine 5'-nucleotidase: STU288_22855; 5'-nucleotidase / UDP-sugar diphosphatase: ushA.
* Butanoic acid <=> Butanoyl-CoA. Butanoyl-CoA + Acetate <=> Butanoic acid + Acetyl-CoA (R01179, EC 2.8.3.8). Catalysed by acetate CoA-transferase: STU288_03110.
* Pyridoxal <=> Pyridoxamine. Pyridoxamine + H2O + Oxygen <=> Pyridoxal + Ammonia + Hydrogen peroxide (R01710, EC 1.4.3.5). Catalysed by pyridoxamine 5'-phosphate oxidase: STU288_03555.
* Pyridoxal <=> Pyridoxine. Pyridoxine + Oxygen <=> Pyridoxal + Hydrogen peroxide (R01711, EC 1.4.3.5). Catalysed by pyridoxamine 5'-phosphate oxidase: STU288_03555.
* (R)-S-Lactoylglutathione <=> (R)-Lactate. (R)-S-Lactoylglutathione + H2O <=> Glutathione + (R)-Lactate (R01736, EC 3.1.2.6). Catalysed by hydroxyacylglutathione hydrolase: STU288_09620, STU288_13440.
* 2-Keto-D-gluconic acid <=> D-Gluconic acid. D-Gluconic acid + NADP+ <=> 2-Keto-D-gluconic acid + NADPH + H+ (R01739, EC 1.1.1.215). Catalysed by glyoxylate/hydroxypyruvate/2-ketogluconate reductase: STU288_18420.
* O-Acetyl-L-homoserine <=> L-Homoserine. Acetyl-CoA + L-Homoserine <=> CoA + O-Acetyl-L-homoserine (R01776, EC 2.3.1.31). Catalysed by homoserine O-succinyltransferase/O-acetyltransferase: STU288_20995.
* Quinate <=> 3-Dehydroquinate. Quinate + NAD+ <=> 3-Dehydroquinate + NADH + H+ (R01872, EC 1.1.1.282). Catalysed by quinate/shikimate dehydrogenase: STU288_03120.
* Glutathionylspermidine <=> Spermidine + Glutathione. ATP + Glutathione + Spermidine <=> ADP + Orthophosphate + Glutathionylspermidine (R01917, EC 6.3.1.8). Catalysed by glutathionylspermidine amidase/synthetase: STU288_15895.
